Glutamate metabolism in Clostridium sp KLE 1755
Subsystem of AGORA2 Clostridium sp KLE 1755, a genome-scale metabolic model of Clostridium sp KLE 1755, version 2.01. It holds 6 reactions and 14 genes.

1. D-alanine transaminase (ALATA_D), EC 2.6.1.21
   2-Oxoglutarate + D-alanine <-> D-Glutamate + Pyruvate  (cytosol)
   Genes: HMPREF1548_RS16040
   MetaNetX MNXR629

2. glutamate racemase (GLUR), EC 5.1.1.3
   D-Glutamate <-> L-glutamate  (cytosol)
   Genes: HMPREF1548_RS27790
   MetaNetX MNXR31606

3. Glutamine Synthetase (GLNS), EC 6.3.1.2
   ATP + L-glutamate + Ammonium -> ADP + L-glutamine + H+ + phosphate  (cytosol)
   Genes: (HMPREF1548_RS21800 or HMPREF1548_RS01165) or (HMPREF1548_RS10375 or HMPREF1548_RS19205)
   Rhea 16172; KEGG R00253; MetaNetX MNXR100024

4. glutaminase (GLUN), EC 1.4.1.13, 1.4.7.1, 3.5.1.2, 3.5.1.38, 4.3.3.6, 6.3.4.2, 6.3.5.2, 6.3.5.4, 6.3.5.5
   L-glutamine + H2O -> L-glutamate + Ammonium  (cytosol)
   Genes: HMPREF1548_RS26810 or HMPREF1548_RS04055
   Rhea 15892; KEGG R00256; MetaNetX MNXR100030

5. glutamate dehydrogenase (NADP) (GLUDy), EC 1.4.1.4
   L-glutamate + H2O + NADP+ <-> 2-Oxoglutarate + H+ + NADPH + Ammonium  (cytosol)
   Genes: HMPREF1548_RS16850
   MetaNetX MNXR82980

6. L-Glutamate:NADP+ oxidoreductase (transaminating) (GLUOX), EC 1.4.1.13
   2 L-glutamate + NADP+ <-> 2-Oxoglutarate + L-glutamine + H+ + NADPH  (cytosol)
   Genes: (HMPREF1548_RS17535 or HMPREF1548_RS22655 or HMPREF1548_RS24230) and (HMPREF1548_RS17540 or HMPREF1548_RS27745)
   MetaNetX MNXR31609

Genes: HMPREF1548_RS16040, HMPREF1548_RS21800, HMPREF1548_RS01165, HMPREF1548_RS10375, HMPREF1548_RS19205, HMPREF1548_RS16850, HMPREF1548_RS26810, HMPREF1548_RS04055, HMPREF1548_RS17535, HMPREF1548_RS22655, HMPREF1548_RS24230, HMPREF1548_RS17540, HMPREF1548_RS27745, HMPREF1548_RS27790